# Lysine biosynthesis - Enterobacter sp. 638
KEGG pathway ent00300
Organism: Enterobacter sp. 638 (Prokaryotes > Bacteria > Enterobacteria > Enterobacter)
The steps and any description are KEGG's general ones. This genome's genes are matched to them by orthology.
Class: Metabolism > Amino acid metabolism

Lysine biosynthesis, succinyl-DAP pathway, aspartate => lysine (module M00016, complete in this genome)
Step 1: L-Aspartate => 4-Phospho-L-aspartate. ATP + L-Aspartate <=> ADP + 4-Phospho-L-aspartate (R00480, EC 2.7.2.4). Catalysed by aspartate kinase: Ent638_0229; bifunctional aspartokinase / homoserine dehydrogenase 1: Ent638_0564; bifunctional aspartokinase / homoserine dehydrogenase 2: Ent638_4034.
Step 2: 4-Phospho-L-aspartate => L-Aspartate 4-semialdehyde. L-Aspartate 4-semialdehyde + Orthophosphate + NADP+ <=> 4-Phospho-L-aspartate + NADPH + H+ (R02291, EC 1.2.1.11). Catalysed by aspartate-semialdehyde dehydrogenase: Ent638_3841.
Step 3: L-Aspartate 4-semialdehyde => (2S,4S)-4-Hydroxy-2,3,4,5-tetrahydrodipicolinate. L-Aspartate 4-semialdehyde + Pyruvate <=> (2S,4S)-4-Hydroxy-2,3,4,5-tetrahydrodipicolinate + H2O (R10147, EC 4.3.3.7). Catalysed by 4-hydroxy-tetrahydrodipicolinate synthase: Ent638_2974.
Step 4: (2S,4S)-4-Hydroxy-2,3,4,5-tetrahydrodipicolinate => 2,3,4,5-Tetrahydrodipicolinate. 2,3,4,5-Tetrahydrodipicolinate + NAD+ + H2O <=> (2S,4S)-4-Hydroxy-2,3,4,5-tetrahydrodipicolinate + NADH + H+ (R04198, EC 1.17.1.8). Catalysed by 4-hydroxy-tetrahydrodipicolinate reductase: Ent638_0590. Alternatively: 2,3,4,5-Tetrahydrodipicolinate + NADP+ + H2O <=> (2S,4S)-4-Hydroxy-2,3,4,5-tetrahydrodipicolinate + NADPH + H+ (R04199, EC 1.17.1.8). Catalysed by 4-hydroxy-tetrahydrodipicolinate reductase: Ent638_0590.
Step 5: 2,3,4,5-Tetrahydrodipicolinate => N-Succinyl-2-L-amino-6-oxoheptanedioate. Succinyl-CoA + 2,3,4,5-Tetrahydrodipicolinate + H2O <=> CoA + N-Succinyl-2-L-amino-6-oxoheptanedioate (R04365, EC 2.3.1.117). Catalysed by 2,3,4,5-tetrahydropyridine-2,6-dicarboxylate N-succinyltransferase: Ent638_0704.
Step 6: N-Succinyl-2-L-amino-6-oxoheptanedioate <=> N-Succinyl-LL-2,6-diaminoheptanedioate. N-Succinyl-LL-2,6-diaminoheptanedioate + 2-Oxoglutarate <=> N-Succinyl-2-L-amino-6-oxoheptanedioate + L-Glutamate (R04475, EC 2.6.1.17). Catalysed by acetylornithine/N-succinyldiaminopimelate aminotransferase: Ent638_3786.
Step 7: N-Succinyl-LL-2,6-diaminoheptanedioate => LL-2,6-Diaminoheptanedioate. N-Succinyl-LL-2,6-diaminoheptanedioate + H2O <=> Succinate + LL-2,6-Diaminoheptanedioate (R02734, EC 3.5.1.18). Catalysed by succinyl-diaminopimelate desuccinylase: Ent638_2967.
Step 8: LL-2,6-Diaminoheptanedioate <=> meso-2,6-Diaminoheptanedioate (R02735, EC 5.1.1.7). Catalysed by diaminopimelate epimerase: Ent638_3983.
Step 9: meso-2,6-Diaminoheptanedioate => L-Lysine. meso-2,6-Diaminoheptanedioate <=> L-Lysine + CO2 (R00451, EC 4.1.1.20). Catalysed by diaminopimelate decarboxylase: Ent638_3284.

Further reactions
- 2-Oxoadipate <=> L-2-Aminoadipate. L-2-Aminoadipate + 2-Oxoglutarate <=> 2-Oxoadipate + L-Glutamate (R01939, EC 2.6.1.39). Catalysed by 2-aminoadipate transaminase: Ent638_3125.
- meso-2,6-Diaminoheptanedioate => UDP-N-acetylmuramoyl-L-alanyl-gamma-D-glutamyl-meso-2,6-diaminopimelate. ATP + UDP-N-acetylmuramoyl-L-alanyl-D-glutamate + meso-2,6-Diaminoheptanedioate <=> ADP + Orthophosphate + UDP-N-acetylmuramoyl-L-alanyl-gamma-D-glutamyl-meso-2,6-diaminopimelate (R02788, EC 6.3.2.13). Catalysed by UDP-N-acetylmuramoyl-L-alanyl-D-glutamate--2,6-diaminopimelate ligase: Ent638_0631.
- UDP-N-acetylmuramoyl-L-alanyl-gamma-D-glutamyl-meso-2,6-diaminopimelate => UDP-N-acetylmuramoyl-L-alanyl-D-glutamyl-6-carboxy-L-lysyl-D-alanyl-D-alanine. ATP + UDP-N-acetylmuramoyl-L-alanyl-gamma-D-glutamyl-meso-2,6-diaminopimelate + D-Alanyl-D-alanine <=> ADP + Orthophosphate + UDP-N-acetylmuramoyl-L-alanyl-D-glutamyl-6-carboxy-L-lysyl-D-alanyl-D-alanine (R04617, EC 6.3.2.10). Catalysed by UDP-N-acetylmuramoyl-tripeptide--D-alanyl-D-alanine ligase: Ent638_0632.
- L-Homoserine <=> L-Aspartate 4-semialdehyde. L-Homoserine + NAD+ <=> L-Aspartate 4-semialdehyde + NADH + H+ (R01773, EC 1.1.1.3). Catalysed by bifunctional aspartokinase / homoserine dehydrogenase 1: Ent638_0564; bifunctional aspartokinase / homoserine dehydrogenase 2: Ent638_4034.
- L-Homoserine <=> L-Aspartate 4-semialdehyde. L-Homoserine + NADP+ <=> L-Aspartate 4-semialdehyde + NADPH + H+ (R01775, EC 1.1.1.3). Catalysed by bifunctional aspartokinase / homoserine dehydrogenase 1: Ent638_0564; bifunctional aspartokinase / homoserine dehydrogenase 2: Ent638_4034.

Modules complete in this genome
- Lysine biosynthesis, succinyl-DAP pathway, aspartate => lysine (M00016)
